One subsystem of EMBL GEMs Dorea formicigenerans ATCC 27755, a genome-scale metabolic model of Dorea formicigenerans ATCC 27755: 4 reactions and 6 genes.
The model file names no subsystems; reactions are grouped by the subsystem or pathway that their identifiers have in BiGG, VMH, KEGG or MetaCyc, so a group may be only a fragment of its pathway.

reaction | equation | compartment | EC | gene rule | PMID
Phenylacetate-CoA ligase (hydroxyphenylacetate) | ATP + CoA + 4-Hydroxyphenylacetate -> AMP + Diphosphate + 4 Hydroxyphenylacetyl CoA C29H42N7O18P3S | cytosol | 6.2.1.- | NQ560_RS09910 [WP_005333877_1] or NQ560_RS10205 [WP_005334005_1] | -
Phenylacetate-CoA ligase (indoleacetate) | ATP + CoA + Indole 3 acetate -> AMP + Diphosphate + S-2-(indol-3-yl)acetyl-CoA | cytosol | - | NQ560_RS09910 [WP_005333877_1] or NQ560_RS10205 [WP_005334005_1] | -
Pyridoxal-5-phosphate synthase | Glyceraldehyde 3-phosphate + L-Glutamine + Alpha-D-Ribose 5-phosphate -> L-Glutamate + H+ + 3 H2O + Phosphate + Pyridoxal 5'-phosphate | cytosol | - | pdxT [WP_005334228_1] and pdxS [WP_005334229_1] | -
Ornithine transacetylase | N2-Acetyl-L-ornithine + L-Glutamate <-> N-Acetyl-L-glutamate + Ornithine | cytosol | 2.3.1.35 | argJ [WP_005334444_1] or NQ560_RS03875 [WP_040015284_1] | -

Subsystem: Amino Acid Metabolism